Tyrosine metabolism in Gluconobacter oxydans (strain 621H)
Subsystem of Path2Models BMID000000140867, a genome-scale metabolic model of Gluconobacter oxydans (strain 621H). It holds 20 reactions and 27 genes.
The model assigns no subsystems; reactions are grouped by the KEGG pathway of their KEGG reaction, so a group may be only a fragment of its pathway. Arrows are two-way because the pipeline did not curate directions.

reaction | equation | compartment | EC | gene rule | PMID
MNXR4910_i: Succinate-semialdehyde:NADP+ oxidoreductase | 2 H(+) + succinate(2-) + NADPH <-> 4-oxobutanoate + H2O + NADP(+) | intracellular | 1.2.1.16, 1.2.1.79 | GOX0499 or GOX1122 | -
MNXR4909_i: Succinate-semialdehyde:NAD+ oxidoreductase | 2 H(+) + NADH(2-) + succinate(2-) <-> 4-oxobutanoate + H2O + NAD(+) | intracellular | 1.2.1.16, 1.2.1.24 | GOX0499 or GOX1122 | -
MNXR111_i: 3,4-dihydroxyphenylethyleneglycol:NAD+ oxidoreductase | 3,4-dihydroxyphenylethyleneglycol + NAD(+) <-> H(+) + NADH(2-) + 3,4-dihydroxymandelaldehyde | intracellular | 1.1.1.1 | GOX0313 or GOX0314 or GOX2018 or MetaCyc_GHB3_2672_MONOMER or MetaCyc_GHB3_313_MONOMER or MetaCyc_GHB3_314_MONOMER or MetaCyc_GHB3_754_MONOMER or MetaCyc_GHB3_1065_MONOMER or MetaCyc_GHB3_1066_MONOMER | -
MNXR117_i: 3,4-Dihydroxymandelaldehyde:NAD+ oxidoreductase | H(+) + H(+) + NADH(2-) + 3,4-dihydroxymandelate <-> 3,4-dihydroxymandelaldehyde + H2O + NAD(+) | intracellular | 1.2.1.3, 1.2.1.5 | MetaCyc_GHB3_497_MONOMER or MetaCyc_GHB3_1120_MONOMER | -
MNXR115_i: 3,4-Dihydroxyphenylacetaldehyde:NAD+ oxidoreductase | 2 H(+) + NADH(2-) + (3,4-dihydroxyphenyl)acetate <-> 3,4-dihydroxyphenylacetaldehyde + H2O + NAD(+) | intracellular | 1.2.1.29, 1.2.1.3, 1.2.1.5 | MetaCyc_GHB3_497_MONOMER or MetaCyc_GHB3_1120_MONOMER | -
MNXR177_i: 3-Methoxy-4-hydroxyphenylglycolaldehyde:NAD+ oxidoreductase | 2 H(+) + NADH(2-) + vanillylmandelate <-> 3-methoxy-4-hydroxyphenylglycolaldehyde + H2O + NAD(+) | intracellular | 1.2.1.3, 1.2.1.5 | MetaCyc_GHB3_497_MONOMER or MetaCyc_GHB3_1120_MONOMER | -
MNXR15629_i: 4-Hydroxyphenylethanol:NAD+ oxidoreductase | H(+) + NADH(2-) + (4-hydroxyphenyl)acetaldehyde <-> 2-(4-hydroxyphenyl)ethanol + NAD(+) | intracellular | 1.1.1.1, 1.1.1.90 | MetaCyc_GHB3_2672_MONOMER or MetaCyc_GHB3_313_MONOMER or MetaCyc_GHB3_314_MONOMER or MetaCyc_GHB3_754_MONOMER or MetaCyc_GHB3_1065_MONOMER or MetaCyc_GHB3_1066_MONOMER | -
MNXR32524_i: L-tyrosine:2-oxoglutarate aminotransferase | 2-oxoglutarate + L-tyrosine zwitterion <-> 3-(4-hydroxyphenyl)pyruvate + L-glutamate | intracellular | 2.6.1.1, 2.6.1.5, 2.6.1.57, 2.6.1.9 | GOX0190 or GOX1171 or GOX1700 or GOX2256 | -
MNXR14134_i: L-Tyrosine:oxygen oxidoreductase (deaminating) | H(+) + H2O + dioxygen + L-tyrosine zwitterion <-> H(+) + NH4(+) + 3-(4-hydroxyphenyl)pyruvate + hydrogen peroxide | intracellular | 1.4.3.2 | GOX0190 or GOX1171 or GOX1700 or GOX2256 | -
MNXR18726_i: L-tyrosine:pyruvate aminotransferase | pyruvate + L-tyrosine zwitterion <-> 3-(4-hydroxyphenyl)pyruvate + L-alanine zwitterion | intracellular | 2.6.1.58 | GOX0190 or GOX1171 or GOX1700 or GOX2256 | -
MNXR120_i: 4-Hydroxyphenylpyruvate:oxygen oxidoreductase (hydroxylating,decarboxylating) | CO(2) + homogentisate <-> 3-(4-hydroxyphenyl)pyruvate + dioxygen | intracellular | 1.13.11.27 | MetaCyc_GHB3_469_MONOMER | -
MNXR59710_i: R04777 | H(+) + CoA + p-Hydroxyphenylacetylglycine <-> glycine + 4-Hydroxyphenylacetyl-CoA | intracellular | 2.3.1.- | GOX0307 or GOX0752 or GOX1539 or GOX2202 or GOX2267 | -
MNXR41372_i: R03943 | H(+) + S-adenosyl-L-homocysteine + Hordenine <-> S-adenosyl-L-methionine + N-methyltyraminium | intracellular | 2.1.1.- | GOX0281 or GOX0614 | -
MNXR1764_i: S-Adenosyl-L-methionine:catechol O-methyltransferase | H(+) + S-adenosyl-L-homocysteine + 3-methoxytyramine <-> S-adenosyl-L-methionine + dopamine | intracellular | 2.1.1.6 | MetaCyc_GHB3_532_MONOMER | -
MNXR15817_i: S-Adenosyl-L-methionine:catechol O-methyltransferase | H(+) + S-adenosyl-L-homocysteine + 3-methoxy-4-hydroxyphenylglycol <-> S-adenosyl-L-methionine + 3,4-dihydroxyphenylethyleneglycol | intracellular | 2.1.1.6 | MetaCyc_GHB3_532_MONOMER | -
MNXR54909_i: S-Adenosyl-L-methionine:catechol O-methyltransferase | H(+) + S-adenosyl-L-homocysteine + homovanillate <-> S-adenosyl-L-methionine + (3,4-dihydroxyphenyl)acetate | intracellular | 2.1.1.6 | - | -
MNXR15821_i: S-Adenosyl-L-methionine:catechol O-methyltransferase | 2 H(+) + S-adenosyl-L-homocysteine + vanillylmandelate <-> H(+) + S-adenosyl-L-methionine + 3,4-dihydroxymandelate | intracellular | 2.1.1.6 | - | -
MNXR55899_i: S-Adenosyl-L-methionine:catechol O-methyltransferase | 2 H(+) + S-adenosyl-L-homocysteine + L-Normetanephrine <-> H(+) + S-adenosyl-L-methionine + noradrenaline | intracellular | 2.1.1.6 | - | -
MNXR55900_i: S-Adenosyl-L-methionine:catechol O-methyltransferase | 2 H(+) + S-adenosyl-L-homocysteine + Metanephrine <-> H(+) + S-adenosyl-L-methionine + R-adrenaline | intracellular | 2.1.1.6 | - | -
MNXR159_i: 3,4-Dihydroxy-L-phenylalanine carboxy-lyase | H(+) + L-dopa zwitterion <-> CO(2) + dopamine | intracellular | 4.1.1.25, 4.1.1.28 | MetaCyc_GHB3_52_MONOMER | -

Genes: GOX0499, GOX1122, GOX0313, GOX0314, GOX2018, MetaCyc_GHB3_2672_MONOMER, MetaCyc_GHB3_313_MONOMER, MetaCyc_GHB3_314_MONOMER, MetaCyc_GHB3_754_MONOMER, MetaCyc_GHB3_1065_MONOMER, MetaCyc_GHB3_1066_MONOMER, GOX0190, GOX1171, GOX1700, GOX2256, GOX0307, GOX0752, GOX1539, GOX2202, GOX2267, GOX0281, GOX0614, MetaCyc_GHB3_52_MONOMER, MetaCyc_GHB3_497_MONOMER, MetaCyc_GHB3_1120_MONOMER, MetaCyc_GHB3_532_MONOMER, MetaCyc_GHB3_469_MONOMER